Path2Models BMID000000141042: alpha-Linolenic acid metabolism
Organism: Pseudomonas fluorescens F113
10 reactions and 15 genes.
The model assigns no subsystems; reactions are grouped by the KEGG pathway of their KEGG reaction, so a group may be only a fragment of its pathway. Arrows are two-way because the pipeline did not curate directions.

1. R07897 (MNXR17656_i), EC 4.2.1.17, 4.2.1.74
   H2O + OPC4-trans-2-enoyl-CoA ⇌ OPC4-3-hydroxyacyl-CoA  (intracellular)
   Genes: MetaCyc_GJXA_1415_MONOMER or MetaCyc_GJXA_2660_MONOMER or MetaCyc_GJXA_2679_MONOMER or MetaCyc_GJXA_2875_MONOMER or MetaCyc_GJXA_3395_MONOMER or MetaCyc_GJXA_3433_MONOMER or MetaCyc_GJXA_4123_MONOMER
   KEGG R07897

2. R07898 (MNXR17657_i), EC 1.1.1.211, 1.1.1.35
   H(+) + NADH(2-) + OPC4-3-ketoacyl-CoA ⇌ OPC4-3-hydroxyacyl-CoA + NAD(+)  (intracellular)
   Genes: MetaCyc_GJXA_299_MONOMER or MetaCyc_GJXA_3371_MONOMER
   KEGG R07898

3. R07890 (MNXR17649_i), EC 1.1.1.211, 1.1.1.35
   H(+) + NADH(2-) + OPC8-3-ketoacyl-CoA ⇌ OPC8-3-hydroxyacyl-CoA + NAD(+)  (intracellular)
   Genes: MetaCyc_GJXA_299_MONOMER or MetaCyc_GJXA_3371_MONOMER
   KEGG R07890

4. R07889 (MNXR17648_i), EC 4.2.1.17, 4.2.1.74
   H2O + OPC8-trans-2-enoyl-CoA ⇌ OPC8-3-hydroxyacyl-CoA  (intracellular)
   Genes: MetaCyc_GJXA_1415_MONOMER or MetaCyc_GJXA_2660_MONOMER or MetaCyc_GJXA_2679_MONOMER or MetaCyc_GJXA_2875_MONOMER or MetaCyc_GJXA_3395_MONOMER or MetaCyc_GJXA_3433_MONOMER or MetaCyc_GJXA_4123_MONOMER
   KEGG R07889

5. R07894 (MNXR17653_i), EC 1.1.1.211, 1.1.1.35
   H(+) + NADH(2-) + OPC6-3-ketoacyl-CoA ⇌ OPC6-3-hydroxyacyl-CoA + NAD(+)  (intracellular)
   Genes: MetaCyc_GJXA_299_MONOMER or MetaCyc_GJXA_3371_MONOMER
   KEGG R07894

6. R07893 (MNXR17652_i), EC 4.2.1.17, 4.2.1.74
   H2O + OPC6-trans-2-enoyl-CoA ⇌ OPC6-3-hydroxyacyl-CoA  (intracellular)
   Genes: MetaCyc_GJXA_1415_MONOMER or MetaCyc_GJXA_2660_MONOMER or MetaCyc_GJXA_2679_MONOMER or MetaCyc_GJXA_2875_MONOMER or MetaCyc_GJXA_3395_MONOMER or MetaCyc_GJXA_3433_MONOMER or MetaCyc_GJXA_4123_MONOMER
   KEGG R07893

7. R07891 (MNXR17650_i), EC 2.3.1.16
   CoA + OPC8-3-ketoacyl-CoA ⇌ acetyl-CoA(4-) + OPC6-CoA  (intracellular)
   Genes: MetaCyc_GJXA_1335_MONOMER or MetaCyc_GJXA_1357_MONOMER or MetaCyc_GJXA_1635_MONOMER or MetaCyc_GJXA_2873_MONOMER or MetaCyc_GJXA_3372_MONOMER
   KEGG R07891

8. R07895 (MNXR17654_i), EC 2.3.1.16
   CoA + OPC6-3-ketoacyl-CoA ⇌ acetyl-CoA(4-) + OPC4-CoA  (intracellular)
   Genes: MetaCyc_GJXA_1335_MONOMER or MetaCyc_GJXA_1357_MONOMER or MetaCyc_GJXA_1635_MONOMER or MetaCyc_GJXA_2873_MONOMER or MetaCyc_GJXA_3372_MONOMER
   KEGG R07895

9. R07899 (MNXR17658_i), EC 2.3.1.16
   CoA + OPC4-3-ketoacyl-CoA ⇌ acetyl-CoA(4-) + jasmonoyl-CoA  (intracellular)
   Genes: MetaCyc_GJXA_1335_MONOMER or MetaCyc_GJXA_1357_MONOMER or MetaCyc_GJXA_1635_MONOMER or MetaCyc_GJXA_2873_MONOMER or MetaCyc_GJXA_3372_MONOMER
   KEGG R07899

10. R07902 (MNXR60559_i), EC 3.1.2.20, 3.2.1.-
   H2O + jasmonoyl-CoA ⇌ H(+) + CoA + (+)-7-iso-jasmonate  (intracellular)
   Genes: MetaCyc_GJXA_5136_MONOMER
   KEGG R07902

Genes: MetaCyc_GJXA_1415_MONOMER, MetaCyc_GJXA_2660_MONOMER, MetaCyc_GJXA_2679_MONOMER, MetaCyc_GJXA_2875_MONOMER, MetaCyc_GJXA_3395_MONOMER, MetaCyc_GJXA_3433_MONOMER, MetaCyc_GJXA_4123_MONOMER, MetaCyc_GJXA_1335_MONOMER, MetaCyc_GJXA_1357_MONOMER, MetaCyc_GJXA_1635_MONOMER, MetaCyc_GJXA_2873_MONOMER, MetaCyc_GJXA_3372_MONOMER, MetaCyc_GJXA_5136_MONOMER, MetaCyc_GJXA_299_MONOMER, MetaCyc_GJXA_3371_MONOMER